Phenylalanine, tyrosine and tryptophan biosynthesis in Lacticaseibacillus rhamnosus
Subsystem of Lactobacillus rhamnosus strain ASCC 3018 (Tjmoutinho/Lactobacillus), a genome-scale metabolic model of Lacticaseibacillus rhamnosus. It holds 6 reactions and 7 genes.
The model file names no subsystems; reactions are grouped by the subsystem or pathway that their identifiers have in BiGG, VMH, KEGG or MetaCyc, so a group may be only a fragment of its pathway.

- Oxaloacetate + Pretyrosine <-> L-Aspartate + Prephenate in the cytosol. L-arogenate:2-oxoglutarate aminotransferase (EC 2.6.1.57, 2.6.1.78), encoded by 47715_._208_._peg_._1905 or 47715_._208_._peg_._358.
- Anthranilate + PRPP -> PPi + H+ + N-5-phosphoribosyl-anthranilate in the cytosol. N-(5-Phospho-D-ribosyl)anthranilate:pyrophosphate phosphoribosyl-transferase (EC 2.4.2.18), encoded by 47715_._208_._peg_._2885.
- N-5-phosphoribosyl-anthranilate <-> 1-(2-carboxyphenylamino)-1-deoxyribulose 5-phosphate in the cytosol. N-(5-Phospho-beta-D-ribosyl)anthranilate ketol-isomerase (EC 5.3.1.24), encoded by 47715_._208_._peg_._2883.
- H+ + 1-(2-carboxyphenylamino)-1-deoxyribulose 5-phosphate -> H2O + CO2 + Indoleglycerol phosphate in the cytosol. 1-(2-Carboxyphenylamino)-1-deoxy-D-ribulose-5-phosphate carboxy-lyase(cyclizing) (EC 4.1.1.48), encoded by 47715_._208_._peg_._2884.
- Indoleglycerol phosphate <-> Glyceraldehyde3-phosphate + indol in the cytosol. (1S,2R)-1-C-(indol-3-yl)glycerol 3-phosphate D-glyceraldehyde-3-phosphate-lyase (EC 4.1.2.8, 4.2.1.20), encoded by 47715_._208_._peg_._2881 and 47715_._208_._peg_._2882.
- L-Serine + indol -> H2O + L-Tryptophan in the cytosol. L-serine hydro-lyase (adding indole; L-tryptophan-forming) (EC 4.2.1.122, 4.2.1.20), encoded by 47715_._208_._peg_._2881 and 47715_._208_._peg_._2882.

Genes: 47715_._208_._peg_._2881, 47715_._208_._peg_._2882, 47715_._208_._peg_._1905, 47715_._208_._peg_._358, 47715_._208_._peg_._2883, 47715_._208_._peg_._2885, 47715_._208_._peg_._2884